One subsystem of Path2Models BMID000000141639, a genome-scale metabolic model of Sphaerochaeta globosa (strain ATCC BAA-1886 / DSM 22777 / Buddy): 11 reactions and 8 genes.
The model assigns no subsystems; reactions are grouped by the KEGG pathway of their KEGG reaction, so a group may be only a fragment of its pathway. Arrows are two-way because the pipeline did not curate directions.

- H(+) + nicotinate + alpha-D-ribose 1-phosphate(2-) <=> beta-D-ribosylnicotinate + phosphate in the intracellular. Nicotinate D-ribonucleoside:orthophosphate ribosyltransferase (EC 2.4.2.1), encoded by SpiBuddy_0930 or SpiBuddy_1256 or SpiBuddy_2997. KEGG R02295.
- nicotinate beta-D-ribonucleotide + H2O <=> beta-D-ribosylnicotinate + phosphate in the intracellular. Nicotinate D-ribonucleotide phosphohydrolase (EC 3.1.3.5), encoded by SpiBuddy_2793. KEGG R03346.
- H(+) + nicotinate + 5-phosphoribosyl diphosphate <=> diphosphate(3-) + nicotinate beta-D-ribonucleotide in the intracellular. Nicotinate D-ribonucleotide:diphosphate phosphoribosyltransferase (EC 2.4.2.11), encoded by SpiBuddy_1797. KEGG R01724.
- H(+) + nicotinate beta-D-ribonucleotide + ATP <=> diphosphate(3-) + deamido-NAD(2-) in the intracellular. ATP:nicotinamide-nucleotide adenylyltransferase (EC 2.7.7.1, 2.7.7.18), encoded by SpiBuddy_1975. KEGG R03005.
- H2O + ATP + deamido-NAD(2-) + L-glutamine zwitterion <=> H(+) + diphosphate(3-) + AMP + NAD(+) + L-glutamate in the intracellular. Deamido-NAD+:L-glutamine amido-ligase (AMP-forming) (EC 6.3.1.5, 6.3.5.1), encoded by SpiBuddy_0810. KEGG R00257.
- H(+) + ATP + beta-nicotinamide D-ribonucleotide <=> diphosphate(3-) + NAD(+) in the intracellular. ATP:nicotinamide-nucleotide adenylyltransferase (EC 2.7.7.1, 2.7.7.18), encoded by SpiBuddy_1975. KEGG R00137.
- H(+) + NADP(+) + ADP <=> ATP + NAD(+) in the intracellular. ATP:NAD+ 2'-phosphotransferase (EC 2.7.1.23), encoded by SpiBuddy_1252. KEGG R00104.
- H(+) + diphosphate(3-) + AMP + NAD(+) <=> NH4(+) + ATP + deamido-NAD(2-) in the intracellular. deamido-NAD+:ammonia ligase (AMP-forming) (EC 6.3.1.5, 6.3.5.1), encoded by SpiBuddy_0810. KEGG R00189.
- NADPH + NAD(+) <=> NADH(2-) + NADP(+) in the intracellular. NADPH:NAD+ oxidoreductase (EC 1.6.1.1, 1.6.1.2), encoded by SpiBuddy_1252. KEGG R00112.
- H2O + beta-nicotinamide D-ribonucleotide <=> beta-nicotinamide D-riboside + phosphate in the intracellular. Nicotinamide ribonucleotide phosphohydrolase (EC 3.1.3.5), encoded by SpiBuddy_2793. KEGG R02323.
- H(+) + nicotinamide + alpha-D-ribose 1-phosphate(2-) <=> beta-nicotinamide D-riboside + phosphate in the intracellular. N-Ribosylnicotinamide:orthophosphate ribosyltransferase (EC 2.4.2.1), encoded by SpiBuddy_0930 or SpiBuddy_1256 or SpiBuddy_2997. KEGG R02294.

Genes: SpiBuddy_2793, SpiBuddy_0930, SpiBuddy_1256, SpiBuddy_2997, SpiBuddy_1975, SpiBuddy_0810, SpiBuddy_1797, SpiBuddy_1252

Subsystem: Nicotinate and nicotinamide metabolism